Urea cycle in Lactobacillus rhamnosus GG, ATCC 53103
Subsystem of AGORA 1.03 Lactobacillus rhamnosus GG, ATCC 53103, a genome-scale metabolic model of Lactobacillus rhamnosus GG, ATCC 53103. It holds 7 reactions and 3 genes.

reaction | equation | compartment | EC | gene rule | PMID
N-acetylglutamate synthase | Acetyl-CoA + L-glutamate(1-) → N-acetyl-L-glutamate(2-) + Coenzyme A + proton | cytosol | 2.3.1.1 | - | -
Acetylornithine deacetylase, reversible | N(2)-acetyl-L-ornithine + Water ⇌ acetate + Ornithine | cytosol | - | 568703.33.peg.1854 or 568703.33.peg.1185 | -
ornithine carbamoyltransferase | Carbamoyl phosphate + Ornithine ⇌ L-citrulline + proton + hydrogenphosphate | cytosol | 2.1.3.3 | - | -
Ornithine Decarboxylase | proton + Ornithine → carbon dioxide + Putrescine | cytosol | 4.1.1.17 | 568703.33.peg.1703 | -
Spermidine Synthase | S-Adenosylmethioninamine + Putrescine → 5-Methylthioadenosine + proton + Spermidine | cytosol | 2.5.1.16 | - | -
N-acetyl-g-glutamyl-phosphate reductase | 2-acetamido-5-oxopentanoate + Nicotinamide adenine dinucleotide phosphate + hydrogenphosphate ⇌ N-acetyl-L-gamma-glutamyl phosphate(3-) + proton + Nicotinamide adenine dinucleotide phosphate - reduced | cytosol | 1.2.1.38 | - | -
L-Glutamate 5-Semialdehyde Dehydratase (Spontaneous) | L-Glutamate 5-semialdehyde → 1-Pyrroline-5-carboxylate + Water + proton | cytosol | - | - | -

Genes: 568703.33.peg.1854, 568703.33.peg.1185, 568703.33.peg.1703